Skeletal Muscle ['T3(81438)'] (ACabbia/tissueModels-distance): Purine metabolism
Organism: an organism or community that the file does not name
5 reactions and 7 genes.
The model file names no subsystems; reactions are grouped by the subsystem or pathway that their identifiers have in BiGG, VMH, KEGG or MetaCyc, so a group may be only a fragment of its pathway.

reaction | equation | compartment | EC | gene rule | PMID
adenosine kinase, mitochondrial | adenosine + ATP(4-) → ADP(3-) + AMP(2-) + H+ | mitochondrion | 2.7.1.20, 2.7.1.74 | - | -
adenylate kinase, mitochondrial | AMP(2-) + ATP(4-) ⇌ 2 ADP(3-) | mitochondrion | 2.7.4.3 | HGNC:362 or HGNC:363 | -
deoxyadenosine kinase | ATP(4-) + 2'-deoxyadenosine → ADP(3-) + dAMP(2-) + H+ | cytoplasm | 2.7.1.145, 2.7.1.74, 2.7.1.76 | - | -
nucleoside-diphosphate kinase (ATP:IDP) | ATP(4-) + IDP(3-) ⇌ ADP(3-) + ITP(3-) | cytoplasm | 2.7.4.6 | HGNC:20461 or HGNC:20567 or (HGNC:7849 and HGNC:7850) or HGNC:7851 | -
nucleoside-diphosphate kinase (ATP:dUDP), nuclear | ATP(4-) + dUDP(3-) ⇌ ADP(3-) + dUTP | nucleus | 2.7.4.6 | HGNC:7849 and HGNC:7850 | -